Pathway: Fatty acid metabolism - Arthrobacter sp. QXT-31
KEGG pathway arq01212
Organism: Arthrobacter sp. QXT-31 (Prokaryotes > Bacteria > Actinomycetota > Arthrobacter)
The steps and any description are KEGG's general ones. This genome's genes are matched to them by orthology.
Class: Pathway map

Fatty acid biosynthesis, initiation (module M00082, partly present)
Step 1: Acetyl-CoA => Malonyl-CoA. ATP + Acetyl-CoA + HCO3- <=> ADP + Orthophosphate + Malonyl-CoA (R00742, EC 6.4.1.2). Catalysed by acetyl-CoA/propionyl-CoA/long-chain acyl-CoA carboxylase, biotin carboxylase, biotin carboxyl carrier protein: BWQ92_03525, BWQ92_13520.
Step 2: Malonyl-CoA => Malonyl-[acyl-carrier protein]. Malonyl-CoA + Acyl-carrier protein <=> CoA + Malonyl-[acyl-carrier protein] (R01626, EC 2.3.1.39). Catalysed by [acyl-carrier-protein] S-malonyltransferase: BWQ92_19565.
Step 3: From the substrate of step 1: Acetyl-CoA => Acetyl-[acyl-carrier protein]. Reaction R01624. No gene is listed for this step.
Step 4: Acetyl-[acyl-carrier protein] + Malonyl-[acyl-carrier protein] => Acetoacetyl-[acp]. Acetyl-[acyl-carrier protein] + Malonyl-[acyl-carrier protein] <=> Acetoacetyl-[acp] + CO2 + Acyl-carrier protein (R04355, EC 2.3.1.179). Catalysed by 3-oxoacyl-[acyl-carrier-protein] synthase II: BWQ92_08700, BWQ92_19550.
  Alternative to steps 3-4: Acetyl-CoA + Malonyl-[acyl-carrier protein] => Acetoacetyl-[acp]. Acetyl-CoA + Malonyl-[acyl-carrier protein] <=> Acetoacetyl-[acp] + CoA + CO2 (R10707, EC 2.3.1.180). Catalysed by 3-oxoacyl-[acyl-carrier-protein] synthase III: BWQ92_19560.

Further reactions
  Acetoacetyl-[acp] => (3R)-3-Hydroxybutanoyl-[acyl-carrier protein]. (3R)-3-Hydroxybutanoyl-[acyl-carrier protein] + NADP+ <=> Acetoacetyl-[acp] + NADPH + H+ (R04533, EC 1.1.1.100). Catalysed by 3-oxoacyl-[acyl-carrier protein] reductase: BWQ92_09680, BWQ92_16130, BWQ92_16140, BWQ92_21225, BWQ92_21385.
  Butyryl-[acp] + Malonyl-[acyl-carrier protein] => 3-Oxohexanoyl-[acp]. Butyryl-[acp] + Malonyl-[acyl-carrier protein] <=> 3-Oxohexanoyl-[acp] + CO2 + Acyl-carrier protein (R04952, EC 2.3.1.179). Catalysed by 3-oxoacyl-[acyl-carrier-protein] synthase II: BWQ92_08700, BWQ92_19550.
  3-Oxohexanoyl-[acp] => (3R)-3-Hydroxyhexanoyl-[acyl-carrier protein]. (3R)-3-Hydroxyhexanoyl-[acyl-carrier protein] + NADP+ <=> 3-Oxohexanoyl-[acp] + NADPH + H+ (R04953, EC 1.1.1.100). Catalysed by 3-oxoacyl-[acyl-carrier protein] reductase: BWQ92_09680, BWQ92_16130, BWQ92_16140, BWQ92_21225, BWQ92_21385.
  Hexanoyl-[acp] + Malonyl-[acyl-carrier protein] => 3-Oxooctanoyl-[acp]. Hexanoyl-[acp] + Malonyl-[acyl-carrier protein] <=> 3-Oxooctanoyl-[acp] + CO2 + Acyl-carrier protein (R04957, EC 2.3.1.179). Catalysed by 3-oxoacyl-[acyl-carrier-protein] synthase II: BWQ92_08700, BWQ92_19550.
  3-Oxooctanoyl-[acp] => (3R)-3-Hydroxyoctanoyl-[acyl-carrier protein]. (3R)-3-Hydroxyoctanoyl-[acyl-carrier protein] + NADP+ <=> 3-Oxooctanoyl-[acp] + NADPH + H+ (R04536, EC 1.1.1.100). Catalysed by 3-oxoacyl-[acyl-carrier protein] reductase: BWQ92_09680, BWQ92_16130, BWQ92_16140, BWQ92_21225, BWQ92_21385.
  Octanoyl-[acp] + Malonyl-[acyl-carrier protein] => 3-Oxodecanoyl-[acp]. Octanoyl-[acp] + Malonyl-[acyl-carrier protein] <=> 3-Oxodecanoyl-[acp] + CO2 + Acyl-carrier protein (R04960, EC 2.3.1.179). Catalysed by 3-oxoacyl-[acyl-carrier-protein] synthase II: BWQ92_08700, BWQ92_19550.
  3-Oxodecanoyl-[acp] => (3R)-3-Hydroxydecanoyl-[acyl-carrier protein]. (3R)-3-Hydroxydecanoyl-[acyl-carrier protein] + NADP+ <=> 3-Oxodecanoyl-[acp] + NADPH (R04534, EC 1.1.1.100). Catalysed by 3-oxoacyl-[acyl-carrier protein] reductase: BWQ92_09680, BWQ92_16130, BWQ92_16140, BWQ92_21225, BWQ92_21385.
  Decanoyl-[acp] + Malonyl-[acyl-carrier protein] => 3-Oxododecanoyl-[acp]. Decanoyl-[acp] + Malonyl-[acyl-carrier protein] <=> 3-Oxododecanoyl-[acp] + CO2 + Acyl-carrier protein (R04963, EC 2.3.1.179). Catalysed by 3-oxoacyl-[acyl-carrier-protein] synthase II: BWQ92_08700, BWQ92_19550.
  3-Oxododecanoyl-[acp] => (3R)-3-Hydroxydodecanoyl-[acyl-carrier protein]. (3R)-3-Hydroxydodecanoyl-[acyl-carrier protein] + NADP+ <=> 3-Oxododecanoyl-[acp] + NADPH + H+ (R04964, EC 1.1.1.100). Catalysed by 3-oxoacyl-[acyl-carrier protein] reductase: BWQ92_09680, BWQ92_16130, BWQ92_16140, BWQ92_21225, BWQ92_21385.
  Dodecanoyl-[acyl-carrier protein] + Malonyl-[acyl-carrier protein] => 3-Oxotetradecanoyl-[acp]. Dodecanoyl-[acyl-carrier protein] + Malonyl-[acyl-carrier protein] <=> 3-Oxotetradecanoyl-[acp] + CO2 + Acyl-carrier protein (R04726, EC 2.3.1.179). Catalysed by 3-oxoacyl-[acyl-carrier-protein] synthase II: BWQ92_08700, BWQ92_19550.
  3-Oxotetradecanoyl-[acp] => (3R)-3-Hydroxytetradecanoyl-[acyl-carrier protein]. (3R)-3-Hydroxytetradecanoyl-[acyl-carrier protein] + NADP+ <=> 3-Oxotetradecanoyl-[acp] + NADPH + H+ (R04566, EC 1.1.1.100). Catalysed by 3-oxoacyl-[acyl-carrier protein] reductase: BWQ92_09680, BWQ92_16130, BWQ92_16140, BWQ92_21225, BWQ92_21385.
  Tetradecanoyl-[acp] + Malonyl-[acyl-carrier protein] => 3-Oxohexadecanoyl-[acp]. Tetradecanoyl-[acp] + Malonyl-[acyl-carrier protein] <=> 3-Oxohexadecanoyl-[acp] + CO2 + Acyl-carrier protein (R04968, EC 2.3.1.179). Catalysed by 3-oxoacyl-[acyl-carrier-protein] synthase II: BWQ92_08700, BWQ92_19550.
  3-Oxohexadecanoyl-[acp] => (3R)-3-Hydroxypalmitoyl-[acyl-carrier protein]. (3R)-3-Hydroxypalmitoyl-[acyl-carrier protein] + NADP+ <=> 3-Oxohexadecanoyl-[acp] + NADPH + H+ (R04543, EC 1.1.1.100). Catalysed by 3-oxoacyl-[acyl-carrier protein] reductase: BWQ92_09680, BWQ92_16130, BWQ92_16140, BWQ92_21225, BWQ92_21385.
  Palmitoyl-CoA => trans-Hexadec-2-enoyl-CoA. Palmitoyl-CoA + FAD <=> trans-Hexadec-2-enoyl-CoA + FADH2 (R01279, EC 1.3.3.6). Catalysed by acyl-CoA oxidase: BWQ92_21240.
  trans-Hexadec-2-enoyl-CoA <=> (S)-3-Hydroxyhexadecanoyl-CoA. (S)-3-Hydroxyhexadecanoyl-CoA <=> trans-Hexadec-2-enoyl-CoA + H2O (R04738, EC 4.2.1.17). Catalysed by enoyl-CoA hydratase: BWQ92_07790.
  Tetradecanoyl-CoA => trans-Tetradec-2-enoyl-CoA. Tetradecanoyl-CoA + FAD <=> trans-Tetradec-2-enoyl-CoA + FADH2 (R03990, EC 1.3.3.6). Catalysed by acyl-CoA oxidase: BWQ92_21240.
  trans-Tetradec-2-enoyl-CoA <=> (S)-3-Hydroxytetradecanoyl-CoA. (S)-3-Hydroxytetradecanoyl-CoA <=> trans-Tetradec-2-enoyl-CoA + H2O (R04740, EC 4.2.1.17). Catalysed by enoyl-CoA hydratase: BWQ92_07790.
  Lauroyl-CoA => 2-trans-Dodecenoyl-CoA. Lauroyl-CoA + FAD <=> 2-trans-Dodecenoyl-CoA + FADH2 (R03857, EC 1.3.3.6). Catalysed by acyl-CoA oxidase: BWQ92_21240.
  2-trans-Dodecenoyl-CoA <=> (S)-3-Hydroxydodecanoyl-CoA. (S)-3-Hydroxydodecanoyl-CoA <=> 2-trans-Dodecenoyl-CoA + H2O (R04170, EC 4.2.1.17). Catalysed by enoyl-CoA hydratase: BWQ92_07790.
  Decanoyl-CoA => trans-Dec-2-enoyl-CoA. Decanoyl-CoA + FAD <=> trans-Dec-2-enoyl-CoA + FADH2 (R04754, EC 1.3.3.6). Catalysed by acyl-CoA oxidase: BWQ92_21240.
  trans-Dec-2-enoyl-CoA <=> (S)-Hydroxydecanoyl-CoA. (S)-Hydroxydecanoyl-CoA <=> trans-Dec-2-enoyl-CoA + H2O (R04744, EC 4.2.1.17). Catalysed by enoyl-CoA hydratase: BWQ92_07790.
  Octanoyl-CoA => trans-Oct-2-enoyl-CoA. Octanoyl-CoA + FAD <=> trans-Oct-2-enoyl-CoA + FADH2 (R03777, EC 1.3.3.6). Catalysed by acyl-CoA oxidase: BWQ92_21240.
  trans-Oct-2-enoyl-CoA <=> (S)-3-Hydroxyoctanoyl-CoA. (S)-3-Hydroxyoctanoyl-CoA <=> trans-Oct-2-enoyl-CoA + H2O (R04746, EC 4.2.1.17). Catalysed by enoyl-CoA hydratase: BWQ92_07790.
  Hexanoyl-CoA => trans-Hex-2-enoyl-CoA. Hexanoyl-CoA + FAD <=> trans-Hex-2-enoyl-CoA + FADH2 (R04751, EC 1.3.3.6). Catalysed by acyl-CoA oxidase: BWQ92_21240.
  trans-Hex-2-enoyl-CoA <=> (S)-Hydroxyhexanoyl-CoA. (S)-Hydroxyhexanoyl-CoA <=> trans-Hex-2-enoyl-CoA + H2O (R04749, EC 4.2.1.17). Catalysed by enoyl-CoA hydratase: BWQ92_07790.
  3-Oxohexanoyl-CoA <=> Butanoyl-CoA + Acetyl-CoA. Acetyl-CoA + Butanoyl-CoA <=> CoA + 3-Oxohexanoyl-CoA (R01177, EC 2.3.1.9). Catalysed by acetyl-CoA C-acetyltransferase: BWQ92_04000, BWQ92_16465, BWQ92_21230, BWQ92_21735.
  Butanoyl-CoA <=> Crotonoyl-CoA. Butanoyl-CoA + FAD <=> FADH2 + Crotonoyl-CoA (R01175, EC 1.3.3.6). Catalysed by acyl-CoA oxidase: BWQ92_21240.
  Crotonoyl-CoA <=> (S)-3-Hydroxybutanoyl-CoA. (S)-3-Hydroxybutanoyl-CoA <=> Crotonoyl-CoA + H2O (R03026, EC 4.2.1.17). Catalysed by enoyl-CoA hydratase: BWQ92_07790.
  Acetoacetyl-CoA <=> Acetyl-CoA. 2 Acetyl-CoA <=> CoA + Acetoacetyl-CoA (R00238, EC 2.3.1.9). Catalysed by acetyl-CoA C-acetyltransferase: BWQ92_04000, BWQ92_16465, BWQ92_21230, BWQ92_21735.
  (6Z,9Z,12Z,15Z,18Z,21Z)-Tetracosahexaenoyl-CoA => (2E,6Z,9Z,12Z,15Z,18Z,21Z)-Tetracosaheptaenoyl-CoA. (6Z,9Z,12Z,15Z,18Z,21Z)-Tetracosahexaenoyl-CoA + Oxygen <=> (2E,6Z,9Z,12Z,15Z,18Z,21Z)-Tetracosaheptaenoyl-CoA + Hydrogen peroxide (R07934, EC 1.3.3.6). Catalysed by acyl-CoA oxidase: BWQ92_21240.
  (6Z,9Z,12Z,15Z,18Z)-Tetracosapentaenoyl-CoA => (2E,6Z,9Z,12Z,15Z,18Z)-Tetracosahexaenoyl-CoA. (6Z,9Z,12Z,15Z,18Z)-Tetracosapentaenoyl-CoA + Oxygen <=> (2E,6Z,9Z,12Z,15Z,18Z)-Tetracosahexaenoyl-CoA + Hydrogen peroxide (R07950, EC 1.3.3.6). Catalysed by acyl-CoA oxidase: BWQ92_21240.
  Hexadecanoic acid => Palmitoyl-CoA. ATP + Hexadecanoic acid + CoA <=> AMP + Palmitoyl-CoA + Diphosphate (R01280, EC 6.2.1.3). Catalysed by long-chain-fatty-acid---CoA ligase: BWQ92_02265, BWQ92_03770.
  Hexadecanoyl-[acp] => 3-Oxostearoyl-[acp]. Hexadecanoyl-[acp] + Malonyl-[acyl-carrier protein] <=> 3-Oxostearoyl-[acp] + Acyl-carrier protein + CO2 (R07762, EC 2.3.1.179). Catalysed by 3-oxoacyl-[acyl-carrier-protein] synthase II: BWQ92_08700, BWQ92_19550.
  3-Oxostearoyl-[acp] => (3R)-3-Hydroxyoctadecanoyl-[acyl-carrier protein]. 3-Oxostearoyl-[acp] + NADPH + H+ <=> (3R)-3-Hydroxyoctadecanoyl-[acyl-carrier protein] + NADP+ (R07763, EC 1.1.1.100). Catalysed by 3-oxoacyl-[acyl-carrier protein] reductase: BWQ92_09680, BWQ92_16130, BWQ92_16140, BWQ92_21225, BWQ92_21385.
  Links Stearoyl-CoA and Oleoyl-CoA. Stearoyl-CoA + NADPH + H+ + Oxygen <=> Oleoyl-CoA + NADP+ + 2 H2O (R12048, EC 1.14.19.-). Catalysed by NADPH-dependent stearoyl-CoA 9-desaturase: BWQ92_09425; stearoyl-CoA 9-desaturase NADPH oxidoreductase: BWQ92_09430.

Modules complete in this genome
  beta-Oxidation, acyl-CoA synthesis (M00086)
